AGORA2 Salmonella enterica subsp enterica serovar Typhimurium str 4 74: Glycine, serine, alanine, and threonine metabolism
Organism: Salmonella enterica subsp enterica serovar Typhimurium str 4 74
21 reactions and 38 genes.

- ammonioacetone + H2O + O2 -> Hydrogen peroxide + methylglyoxal + Ammonium in the cytosol. Aminoacetone:Oxygen Oxidoreductase (Deaminating) (Flavin-Containing) (EC 1.4.3.21, 1.4.3.4, 1.4.3.6), encoded by WP_001094307.1.
- L-aspartate + ATP -> 4-Phospho-L-aspartate + ADP in the cytosol. aspartate kinase, irreversible, encoded by 909946.3.1.peg or 909946.3.4365.peg or 909946.3.4483.peg.
- L-Aspartate 4-semialdehyde + NADP+ + phosphate <-> 4-Phospho-L-aspartate + H+ + NADPH in the cytosol. aspartate-semialdehyde dehydrogenase (EC 1.2.1.11), encoded by 909946.3.3783_2.peg.
- Choline sulfate + H2O -> Choline + H+ + sulfate in the cytosol. Choline sulfate sulfohydrolase (EC 3.1.6.6), encoded by AX02_RS04205.
- Choline + NAD+ -> betaine aldehyde + H+ + NADH in the cytosol. choline dehydrogenase (EC 1.1.1.-, 1.1.1.1), encoded by AX02_RS12970 or WP_001058724.1 or WP_044815481.1 or AX02_RS11975 or WP_000864924.1 or AX02_RS03160.
- L-homoserine + NAD+ <-> L-Aspartate 4-semialdehyde + H+ + NADH in the cytosol. homoserine dehydrogenase (NADH) (EC 1.1.1.3), encoded by 909946.3.1_1.peg or 909946.3.4365_1.peg.
- L-homoserine + NADP+ <-> L-Aspartate 4-semialdehyde + H+ + NADPH in the cytosol. homoserine dehydrogenase (NADPH) (EC 1.1.1.3), encoded by 909946.3.1.peg or 909946.3.4365.peg.
- ATP + L-homoserine -> ADP + H+ + O-phosphonato-L-homoserine(2-) in the cytosol. homoserine kinase (EC 2.7.1.39), encoded by 909946.3.2_6.peg.
- H2O + O-phosphonato-L-homoserine(2-) -> phosphate + L-threonine in the cytosol. Threonine Synthase (EC 4.2.3.1), encoded by 909946.3.3.peg.
- L-threonine -> Acetaldehyde + Glycine in the cytosol. Threonine aldolase, encoded by 909946.3.950.peg.
- Glycine + H+ + Lipoylprotein -> S-Aminomethyldihydrolipoylprotein + CO2 in the cytosol. glycine-cleavage complex (EC 1.4.4.2), encoded by AX02_RS20340 or WP_001266937.1.
- S-Aminomethyldihydrolipoylprotein + 5,6,7,8-Tetrahydrofolate -> Dihydrolipolprotein + 5,10-Methylenetetrahydrofolate + Ammonium in the cytosol. glycine cleavage complex (EC 2.1.2.10), encoded by (AX02_RS20345 and AX02_RS20350) or (WP_001028593.1 or AX02_RS17335).
- Dihydrolipolprotein + NAD+ -> H+ + Lipoylprotein + NADH in the cytosol. glycine-cleavage complex (EC 1.8.1.4), encoded by (AX02_RS20345 and AX02_RS20340) or unknown genes and AX02_RS20345) or WP_000972957.1.
- L-serine + 5,6,7,8-Tetrahydrofolate <-> Glycine + H2O + 5,10-Methylenetetrahydrofolate in the cytosol. Glycine Hydroxymethyltransferase, Reversible (EC 2.1.2.1), encoded by 909946.3.2713.peg.
- Acetyl-CoA + Glycine -> L-2-amino-3-oxobutanoic acid + CoA in the cytosol. glycine C-acetyltransferase irreversible, encoded by 909946.3.3966_4.peg.
- NAD+ + L-threonine -> L-2-amino-3-oxobutanoic acid + H+ + NADH in the cytosol. L-threonine dehydrogenase (EC 1.1.1.103), encoded by 909946.3.3965.peg.
- L-threonine -> 2-Oxobutanoate + Ammonium in the cytosol. L-Threonine Deaminase (EC 4.3.1.19), encoded by 909946.3.3484_2.peg or 909946.3.4170_3.peg.
- H2O + H+ + O-Carbamoyl-L-serine <-> CO2 + 2 Ammonium + Pyruvate in the cytosol. O-carbamoyl-L-serine ammonia-lyase (decarboxylating; pyruvate-forming), encoded by WP_001738311.1 or WP_000626381.1.
- 3-phosphonatooxypyruvate(3-) + L-glutamate -> 2-Oxoglutarate + O-Phospho-L-serine in the cytosol. Phosphoserine Transaminase (EC 2.6.1.52), encoded by 909946.3.992_2.peg.
- H2O + O-Phospho-L-serine -> phosphate + L-serine in the cytosol. Phosphoserine Phosphatase (L-Serine) (EC 3.1.3.3), encoded by 909946.3.2339_4.peg or 909946.3.4867_4.peg or 909946.3.4868_4.peg.
- D-serine -> Ammonium + Pyruvate in the cytosol. d_Serine deaminase (EC 4.3.1.18), encoded by WP_000443208.1 or AX02_RS24350 or WP_000427997.1.

Genes: WP_001094307.1, 909946.3.3783_2.peg, 909946.3.1.peg, 909946.3.4365.peg, 909946.3.4483.peg, AX02_RS12970, WP_001058724.1, WP_044815481.1, AX02_RS11975, WP_000864924.1, AX02_RS03160, AX02_RS04205, AX02_RS20340, WP_001266937.1, AX02_RS20345, AX02_RS20350, WP_001028593.1, AX02_RS17335, WP_000972957.1, 909946.3.2713.peg, 909946.3.3966_4.peg, 909946.3.1_1.peg, 909946.3.4365_1.peg, 909946.3.2_6.peg, WP_001738311.1, WP_000626381.1, 909946.3.992_2.peg, 909946.3.2339_4.peg, 909946.3.4867_4.peg, 909946.3.4868_4.peg, WP_000443208.1, AX02_RS24350, WP_000427997.1, 909946.3.950.peg, 909946.3.3965.peg, 909946.3.3484_2.peg, 909946.3.4170_3.peg, 909946.3.3.peg